Unassigned in Campylobacter coli Z156
Subsystem of AGORA2 Campylobacter coli Z156, a genome-scale metabolic model of Campylobacter coli Z156, version 2.01. It holds 5 reactions and 5 genes.

1. Propanoate:CoA ligase (AMP-forming) irreversible
   ATP + H+ + Propionate → Propinol adenylate + Diphosphate  (cytosol)
   Genes: CCO99_RS08705 or WP_002779507.1 or CCO99_RS08140

2. Propinol Adenylate:Coa Ligase (AMP-Forming) Ec:6.2.1.17 Ec:6.2.1.1
   Propinol adenylate + CoA ⇌ AMP + H+ + Propanoyl-CoA  (cytosol)
   Genes: CCO99_RS08140 or WP_002779507.1 or CCO99_RS08705
   MetaNetX MNXR5630

3. ATP:(R)-Glycerate 3-Phosphotransferase Ec:2.7.1.31
   ATP + D-glycerate → 3-Phospho-D-glycerate + ADP + H+  (cytosol)
   Genes: CCO99_RS03705
   MetaNetX MNXR2756

4. Isocitrate:NADP+ Oxidoreductase (Decarboxylating) Ec:1.1.1.42
   Isocitrate + NADP+ ⇌ oxalatosuccinate(3-) + H+ + NADPH  (cytosol)
   Genes: CCO99_RS04110
   KEGG R01899; MetaNetX MNXR105340

5. Oxalosuccinate:NADP+ Oxidoreductase (Decarboxylating) Ec:1.1.1.42
   oxalatosuccinate(3-) + H+ → 2-Oxoglutarate + CO2  (cytosol)
   Genes: CCO99_RS04110
   KEGG R00268; MetaNetX MNXR105305